626932.184 (emmamglass/ProbioticsAndWomensHealth): Selenocompound metabolism
Organism: Alistipes indistinctus
5 reactions and 18 genes.
The model file names no subsystems; reactions are grouped by the subsystem or pathway that their identifiers have in BiGG, VMH, KEGG or MetaCyc, so a group may be only a fragment of its pathway.
Identifiers like bbt:BBta_6984 are KEGG genes, often of other species, which seem to stand in for this genome's matching genes.

reaction | equation | compartment | EC | gene rule | PMID
ATP:selenate adenylyltransferase | Selenate + ATP ⇌ PPi + Adenylylselenate | cytosol | 2.7.7.4 | bbt:BBta_6984 or nao:Y958_17670 or nja:NSJP_1464 or aeh:Mlg_1260 or rpd:RPD_1153 or gbr:Gbro_1565 or cad:Curi_c25190 or pmob:HG718_01310 | -
Hydrogen selenide:NADP+ oxidoreductase | Selenite + 3 NADPH + 4 H+ ⇌ Selenide + 3 H2O + 3 NADP | cytosol | 1.8.1.-, 1.8.1.9 | goq:ACH46_10195 or mthn:4412656_02447 or mnv:MNVI_37660 or ada:A5CPEGH6_09010 or elm:ELI_0642 | -
methaneselenol:NADP+ oxidoreductase | Methylselenic acid + 2 NADPH + 3 H+ ⇌ Methaneselenol + 2 H2O + 2 NADP | cytosol | 1.8.1.9 | goq:ACH46_10195 or mthn:4412656_02447 or mnv:MNVI_37660 or ada:A5CPEGH6_09010 or elm:ELI_0642 | -
Selenocystathionine L-homocysteine-lyase (deaminating) | Selenocystathionine + H2O ⇌ NH3 + Pyruvate + Selenohomocysteine | cytosol | 4.4.1.8 | ald:GFH31_09135 | -
5-methyltetrahydropteroyltri-L-glutamate:L-selenohomocysteine Se-methyltransferase | 5-Methyltetrahydropteroyltri-L-glutamate + Selenohomocysteine ⇌ Tetrahydropteroyltri-L-glutamate + Selenomethionine | cytosol | 2.1.1.13, 2.1.1.14 | daa:AKL17_2636 or ald:GFH31_03945 or lwd:JCM16777_1111 or dtu:Dtur_0729 | -